AGORA2 Klebsiella pneumoniae subsp pneumoniae WGLW1: NAD metabolism
Organism: Klebsiella pneumoniae subsp pneumoniae WGLW1
22 reactions and 31 genes.
Reactions are grouped by the subsystem they have in other AGORA2 strains.

1. L-aspartate oxidase, EC 1.4.3.16
   L-aspartate + H2O + O2 => Hydrogen peroxide + Ammonium + Oxaloacetate  (cytoplasm)
   Genes: WP_002914076.1 or HMPREF1305_RS19140

2. L-aspartate oxidase, EC 1.4.3.16
   L-aspartate + NAD+ => 2 H+ + Iminoaspartate + NADH  (cytoplasm)
   Genes: WP_004151778.1

3. quinolinate synthase, EC 4.1.99.-
   Dihydroxyacetone phosphate + Iminoaspartate => 2 H2O + phosphate + quinolinate(2-)  (cytoplasm)
   Genes: WP_004176847.1 or HMPREF1305_RS08480

4. Nicotinate-Nucleotide Diphosphorylase (Carboxylating), EC 2.4.2.19
   2 H+ + 5-Phospho-alpha-D-ribose 1-diphosphate + quinolinate(2-) => CO2 + Nicotinate D-ribonucleotide + Diphosphate  (cytoplasm)
   Genes: HMPREF1305_RS04610 or WP_002889733.1

5. Nicotinate-Nucleotide Adenylyltransferase, EC 2.7.7.1, 2.7.7.18
   ATP + H+ + Nicotinate D-ribonucleotide => Deamino-NAD+ + Diphosphate  (cytoplasm)
   Genes: HMPREF1305_RS08060 or HMPREF1305_RS08060

6. NAD synthase (nh3), EC 6.3.1.5, 6.3.5.1
   ATP + Deamino-NAD+ + Ammonium => AMP + H+ + NAD+ + Diphosphate  (cytoplasm)
   Genes: HMPREF1305_RS10715 or WP_020476686.1

7. NAD Synthase (Glutamine-Hydrolysing), EC 6.3.5.1
   ATP + Deamino-NAD+ + L-glutamine + H2O => AMP + L-glutamate + H+ + NAD+ + Diphosphate  (cytoplasm)
   Genes: WP_020476686.1

8. Nicotinate-nucleotide dimethylbenzimidazole phosphoribosyltransferase, EC 2.4.2.21
   5,6-Dimethylbenzimidazole + Nicotinate D-ribonucleotide => N1-(5-Phospho-alpha-D-ribosyl)-5,6-dimethylbenzimidazole + H+ + Nicotinate  (cytoplasm)
   Genes: WP_004175280.1 or HMPREF1305_RS20485 or WP_004174599.1 or HMPREF1305_RS16830

9. NAPRTase, EC 2.4.2.11
   H+ + Nicotinate + 5-Phospho-alpha-D-ribose 1-diphosphate => Nicotinate D-ribonucleotide + Diphosphate  (cytoplasm)
   Genes: WP_002898217.1 or HMPREF1305_RS09510

10. Nicotinate D-Ribonucleotide Phosphohydrolase, EC 3.1.3.-, 3.1.3.5
   H2O + Nicotinate D-ribonucleotide => Nicotinate D-ribonucleoside + phosphate  (cytoplasm)
   Genes: HMPREF1305_RS01170 or HMPREF1305_RS06325

11. nucleotide phosphatase, EC 2.4.2.1
   H+ + Nicotinate + alpha-D-Ribose 1-phosphate <=> Nicotinate D-ribonucleoside + phosphate  (cytoplasm)
   Genes: HMPREF1305_RS04035 or WP_002887789.1

12. L-aspartate oxidase, EC 1.4.3.16
   L-aspartate + Fumarate => H+ + Iminoaspartate + Succinate  (cytoplasm)

13. L-aspartate oxidase, EC 1.4.3.16
   L-aspartate + O2 => Hydrogen peroxide + H+ + Iminoaspartate  (cytoplasm)
   Genes: HMPREF1305_RS19140 or WP_002914076.1

14. L-aspartate:nad[c]P+ oxidoreductase (deaminating), EC 1.4.1.21
   L-aspartate + NADP+ => 2 H+ + Iminoaspartate + NADPH  (cytoplasm)
   Genes: WP_004151778.1

15. NAD Kinase, EC 2.7.1.23
   ATP + NAD+ => ADP + H+ + NADP+  (cytoplasm)
   Genes: HMPREF1305_RS19310

16. NAD kinase (dTTP), EC 2.7.1.23
   dTTP + NAD+ => dTDP + H+ + NADP+  (cytoplasm)
   Genes: HMPREF1305_RS19310

17. NADP phosphatase, EC 3.1.3.-, 3.1.3.1, 3.1.3.2
   H2O + NADP+ => NAD+ + phosphate  (cytoplasm)
   Genes: WP_002911505.1

18. nicotinamide-nucleotide adenylyltransferase, EC 2.7.7.1, 2.7.7.18
   ATP + H+ + NMN => NAD+ + Diphosphate  (cytoplasm)
   Genes: HMPREF1305_RS04060 or HMPREF1305_RS08060

19. NMN phosphatase, EC 3.1.3.2
   ADP + H+ + NMN => ATP + N-Ribosylnicotinamide  (cytoplasm)
   Genes: HMPREF1305_RS04060 or HMPREF1305_RS04205

20. Purine-Nucleoside Phosphorylase, EC 2.4.2.-, 2.4.2.1
   phosphate + N-Ribosylnicotinamide <=> H+ + Nicotinamide + alpha-D-Ribose 1-phosphate  (cytoplasm)
   Genes: HMPREF1305_RS04035 or WP_002887789.1

21. nicotinamidase, EC 3.5.1.19
   H2O + Nicotinamide => Nicotinate + Ammonium  (cytoplasm)
   Genes: WP_002898927.1 or HMPREF1305_RS10585

22. NAD(P) transhydrogenase (B-specific), EC 1.6.1.1
   NAD+ + NADPH <=> NADH + NADP+  (cytoplasm)
   Genes: WP_002883016.1 or HMPREF1305_RS01245 or HMPREF1305_RS11795 or HMPREF1305_RS11800 or WP_004176329.1